Path2Models BMID000000141108: Lipoic acid metabolism
Organism: Aspergillus oryzae (strain ATCC 42149 / RIB 40)
6 reactions and 3 genes.
The model assigns no subsystems; reactions are grouped by the KEGG pathway of their KEGG reaction, so a group may be only a fragment of its pathway. Arrows are two-way because the pipeline did not curate directions.

1. R07771, EC 2.7.7.63
   AMP + a [lipoyl-carrier protein] N6-lipoyl-L-lysine <=> lipoyl-AMP(1-) + apoprotein  (intracellular)
   Genes: AOR_1_142154

2. ATP:lipoate adenylyltransferase, EC 2.7.7.63
   H(+) + lipoate + ATP <=> diphosphate(3-) + lipoyl-AMP(1-)  (intracellular)
   Genes: AOR_1_142154

3. lipoyl-[acp]:protein N6-lipoyltransferase, EC 2.3.1.181
   holo-[acyl-carrier protein] + a [lipoyl-carrier protein] N6-lipoyl-L-lysine <=> Lipoyl-[acp] + apoprotein  (intracellular)
   Genes: AOR_1_582084

4. octanoyl-[acp]:sulfur sulfurtransferase, EC 2.8.1.8
   2 5'-deoxyadenosine + 2 L-methionine zwitterion + Lipoyl-[acp] <=> 2 S-adenosyl-L-methionine + 2 a sulfur acceptor + octanoyl-[acyl-carrier protein]  (intracellular)
   Genes: AOR_1_608084

5. protein N6-(octanoyl)lysine:sulfur sulfurtransferase, EC 2.8.1.8
   2 5'-deoxyadenosine + 2 L-methionine zwitterion + a [lipoyl-carrier protein] N6-lipoyl-L-lysine <=> 2 S-adenosyl-L-methionine + Protein N6-(octanoyl)lysine + 2 a sulfur acceptor  (intracellular)
   Genes: AOR_1_608084

6. octanoyl-[acp]:protein N6-octanoyltransferase, EC 2.3.1.181
   apoprotein + octanoyl-[acyl-carrier protein] <=> Protein N6-(octanoyl)lysine + holo-[acyl-carrier protein]  (intracellular)
   Genes: AOR_1_582084